Xenobiotics metabolism in Escherichia coli 99 0814
Subsystem of AGORA2 Escherichia coli 99 0814, a genome-scale metabolic model of Escherichia coli 99 0814, version 2.01. It holds 36 reactions and 40 genes.

1. 2-Aryl-2-methylmalonate carboxy-lyase (AMMCL)
   2-Aryl-2-methylmalonate + H+ <=> 2-Arylpropionate + CO2  (cytosol)
   Genes: BC51_RS23975 or WP_001283490.1

2. alcophosphamide:NAD+ oxidoreductase (APOR)
   Aldophosphamide + H+ + NADH <=> Alcophosphamide + NAD+  (cytosol)
   Genes: BC51_RS04315 or BC51_RS21265 or BC51_RS15665 or BC51_RS00690 or BC51_RS14580

3. 2-carboxybenzaldehyde dehydrogenase (CBZALDDH)
   H2O + NAD+ + o-Formylbenzoic acid <=> 2 H+ + NADH + Phthalate  (cytosol)
   Genes: WP_000799956.1 or BC51_RS05090

4. Cyclohexylamine:oxygen oxidoreductase (deaminating) (CHAOR)
   Cyclohexylamine + H2O + O2 => Cyclohexanone + Hydrogen peroxide + Ammonium  (cytosol)
   Genes: WP_001094279.1 or BC51_RS08855

5. (1-Hydroxycyclohexan-1-yl)acetyl-CoA cyclohexanone-lyase (HCHACHL)
   (1-Hydroxycyclohexan-1-yl)acetyl-CoA <=> Acetyl-CoA + Cyclohexanone + H+  (cytosol)
   Genes: BC51_RS21130 or WP_001013525.1

6. cyclohexane-1,2-dione acylhydrolase (decyclizing) (CHDAH)
   6-Oxohexanoate + H+ <=> Cyclohexan-1,2-dione + H2O  (cytosol)
   Genes: BC51_RS10900

7. cis-2-Chloro-4-carboxymethylenebut-2-en-1,4-olide cis-trans-isomerase (CLCMBCT)
   cis-2-Chlorodienelactone <=> trans-2-Chlorodienelactone  (cytosol)
   Genes: BC51_RS10905 or WP_000781198.1

8. cis-3-Chloro-2-propene-1-ol:NAD+ oxidoreductase (CLPOR)
   cis-3-Chloro-2-propene-1-ol + NAD+ <=> cis-3-Chloroallyl aldehyde + H+ + NADH  (cytosol)
   Genes: BC51_RS21265 or BC51_RS15665 or BC51_RS00690 or BC51_RS14580 or BC51_RS04315

9. Cephalosporin-C acetylhdrolase (CSPRNAH)
   Cephalosporin C + H2O <=> Acetate + Deacetylcephalosporin C + H+  (cytosol)
   Genes: WP_001301462.1

10. Dichloromethane chloride-lyase (chloride-hydrolysing) (DCMTHCL)
   Dichloromethane + H2O <=> 2 Hydrochloric Acid + formaldehyde  (cytosol)
   Genes: WP_000281680.1 or BC51_RS06630 or BC51_RS03030 or WP_001453892.1

11. formaldehyde:NAD+ oxidoreductase (mycothiol-formylating) (FALDOR)
   formaldehyde + Mycothiol + NAD+ <=> H+ + NADH + S-Formylmycothiol  (cytosol)
   Genes: BC51_RS05090 or WP_000799956.1

12. 5,6-dihydro-5-fluorouracil amidohydrolase (DHFUAH)
   5,6-Dihydro-5-fluorouracil + H2O <=> alpha-Fluoro-beta-ureidopropionic acid + H+  (cytosol)
   Genes: BC51_RS01215

13. 5-deoxy-5-fluorocytidine aminohydrolase (DOFCAH)
   5-Deoxy-5-fluorocytidine + H2O + H+ <=> 5-Deoxy-5-fluorouridine + Ammonium  (cytosol)
   Genes: BC51_RS20240

14. N-Formimino-L-aspartate iminohydrolase (FASPIH)
   H2O + N-Formimino-L-aspartate <=> N-Formyl-L-aspartate + Ammonium  (cytosol)
   Genes: BC51_RS20305

15. ATP:5-fluorodeoxyuridine 5-phosphotransferase (FDOUPT)
   5-Fluorodeoxyuridine + ATP <=> 5-Fluorodeoxyuridine monophosphate + ADP  (cytosol)
   Genes: WP_001173673.1

16. ATP:5-fluorouridine 5-phosphotransferase (FUDNPT)
   5-Fluorouridine + ATP <=> 5-Fluorouridine monophosphate + ADP  (cytosol)
   Genes: WP_000808390.1 or BC51_RS07835

17. 5-fluorouridine monophosphate:diphosphate phospho-alpha-D-ribosyl-transferase (FUMNPRT)
   5-Fluorouracil + H+ + 5-Phospho-alpha-D-ribose 1-diphosphate <=> 5-Fluorouridine monophosphate + Diphosphate  (cytosol)
   Genes: WP_000334221.1 or BC51_RS10065

18. ATP:guanidinoethyyl-methyl-phosphate phosphotransferase (GEMPPT)
   ATP + Guanidinoethyl methyl phosphate <=> ADP + H+ + N-Phosphoguanidinoethyl methyl phosphate  (cytosol)
   Genes: WP_000529576.1 or BC51_RS09230

19. 4-Hydroxybenzoylformate carboxy-lyase (HBZLFCL)
   4-Hydroxybenzoylformate + H+ <=> 4-Hydroxybenzaldehyde (iJN746) + CO2  (cytosol)
   Genes: BC51_RS13060

20. Trichloroethanol:NAD+ Oxidoreductase (HMR_7038), EC 1.1.1.1
   Chloral Hydrate + H+ + NADH => Trichloroethanol + H2O + NAD+  (cytosol)
   Genes: BC51_RS21265 or BC51_RS15665 or BC51_RS00690 or BC51_RS14580 or BC51_RS04315

21. 4-Hydroxymethylsalicylaldehyde: NAD+ Oxidoreductase (HMSALDOR)
   2-Hydroxy-4-hydroxymethyl-benzaldehyde + H2O + NAD+ <=> 4-Hydroxymethylsalicylate + 2 H+ + NADH  (cytosol)
   Genes: BC51_RS05090 or WP_000799956.1

22. 1-Hydroxy-2-naphthaldehyde: NAD+ Oxidoreductase (HNALDOR)
   1-Hydroxy-2-naphthaldehyde + H2O + NAD+ <=> 1-Hydroxy-2-naphthoate + 2 H+ + NADH  (cytosol)
   Genes: WP_000799956.1 or BC51_RS05090

23. 2-hydroxy-6-oxocyclohexane-1-carbonyl-CoA hydrolase (decyclizing) (HOCHCCOAH)
   6-Oxo-2-hydroxycyclohexane-1-carboxyl-CoA + H2O <=> 3-Hydroxypimelyl-CoA + H+  (cytosol)
   Genes: BC51_RS10815 or BC51_RS21115

24. 4-hydroxy-5-phenyltetrahydro-1,3-oxazin-2-one:NAD+ oxidoreductase (HPTHOOR)
   4-Hydroxy-5-phenyltetrahydro-1,3-oxazin-2-one + NAD+ <=> 5-Phenyl-1,3-oxazinane-2,4-dione + H+ + NADH  (cytosol)
   Genes: BC51_RS04315 or BC51_RS21265 or BC51_RS14580 or BC51_RS00690 or BC51_RS15665

25. 3-Isopropylbut-3-enoyl-CoA thioesterase (IPBET)
   3-Isopropylbut-3-enoyl-CoA + H2O <=> 3-Isopropylbut-3-enoic acid + CoA + 2 H+  (cytosol)
   Genes: BC51_RS21115 or BC51_RS10815

26. 2-Ketocyclohexane-1-carboxyl-CoA Hydrolase (KCHCCOAH)
   2-Oxocyclohexane-1-carbonyl-CoA + H2O <=> 2 H+ + Pimeloyl-CoA  (cytosol)
   Genes: BC51_RS21115 or BC51_RS10815

27. ATP:5-methyldeoxycytidine-5-phosphate phosphotransferase (MDOCPPT)
   ATP + Deoxy-5-methylcytidylate <=> 5-Methyldeoxycytidine diphosphate + ADP  (cytosol)
   Genes: WP_000224573.1

28. 3-Methylsalicylaldehyde: NAD+ Oxidoreductase (MSALDOR)
   H2O + 2-Hydroxy-3-methylbenzaldehyde + NAD+ <=> 3-Methylsalicylate + 2 H+ + NADH  (cytosol)
   Genes: WP_000799956.1 or BC51_RS05090

29. 1-Naphthaldehyde: NAD+ Oxidoreductase (NPTHALDOR)
   1-Naphthaldehyde + H2O + NAD+ <=> alpha-Naphthoic acid + 2 H+ + NADH  (cytosol)
   Genes: WP_000799956.1 or BC51_RS05090

30. 2-Naphthaldehyde: NAD+ Oxidoreductase (NPTHLTOR)
   2-Naphthaldehyde + H2O + NAD+ <=> beta-Naphthoic acid + 2 H+ + NADH  (cytosol)
   Genes: WP_000799956.1 or BC51_RS05090

31. Penicillin hydrolase (PCNH)
   H2O + Penicillin <=> H+ + Penicilloic acid  (cytosol)
   Genes: BC51_RS01215

32. Penicillin G Hydrolase (PNCLNH)
   H2O + Penicillin G => Benzylpenicilloic acid + H+  (cytosol)
   Genes: BC51_RS01215

33. 2-phenyl-1,3-propanediol monocarbamate:NAD+ oxidoreductase (PPDMCOR)
   2-Phenyl-1,3-propanediol monocarbamate + NAD+ <=> 3-Carbamoyl-2-phenylpropionaldehyde + H+ + NADH  (cytosol)
   Genes: BC51_RS04315 or BC51_RS21265 or BC51_RS14580 or BC51_RS00690 or BC51_RS15665

34. trans-3-Chloro-2-propene-1-ol:NAD+ oxidoreductase (TCLPOR)
   NAD+ + trans-3-Chloro-2-propene-1-ol <=> H+ + NADH + trans-3-Chloroallyl aldehyde  (cytosol)
   Genes: BC51_RS04315 or BC51_RS21265 or BC51_RS14580 or BC51_RS00690 or BC51_RS15665

35. 6-thioinosine 5-monophosphate:NAD+ oxidoreductase (TIMNPOR)
   6-Thioinosine 5-monophosphate + H2O + NAD+ <=> 6-Thioxanthine 5-monophosphate + H+ + NADH  (cytosol)
   Genes: WP_001299507.1

36. ATP:viomycin O-phosphotransferase (VMCNPT)
   ATP + Viomycin <=> ADP + H+ + O-Phosphoviomycin  (cytosol)
   Genes: BC51_RS17180 or WP_000024297.1 or WP_000002907.1 or BC51_RS01820

Genes: BC51_RS23975, WP_001283490.1, BC51_RS04315, BC51_RS21265, BC51_RS15665, BC51_RS00690, BC51_RS14580, WP_000799956.1, BC51_RS05090, WP_001094279.1, BC51_RS08855, BC51_RS10900, BC51_RS10905, WP_000781198.1, WP_001301462.1, WP_000281680.1, BC51_RS06630, BC51_RS03030, WP_001453892.1, BC51_RS01215, BC51_RS20240, BC51_RS20305, WP_001173673.1, WP_000808390.1, BC51_RS07835, WP_000334221.1, BC51_RS10065, WP_000529576.1, BC51_RS09230, BC51_RS13060, BC51_RS21130, WP_001013525.1, BC51_RS10815, BC51_RS21115, WP_000224573.1, WP_001299507.1, BC51_RS17180, WP_000024297.1, WP_000002907.1, BC51_RS01820